AGORA2 Brachyspira pilosicoli P43 6 78: Starch and sucrose metabolism
Organism: Brachyspira pilosicoli P43 6 78
13 reactions and 15 genes.

- cellobiose + Water → 2 D-glucose in the cytosol. 1,4-beta-D-Glucan glucohydrolase (EC 3.2.1.21), encoded by BPP43_RS06600.
- Water + alpha-Methyl-D-glucoside ⇌ D-glucose + methanol in the cytosol. beta-glucosidase (methyl-alpha-D-glucoside) (EC 3.2.1.21), encoded by BPP43_RS06600.
- Water + beta-Methylglucoside ⇌ D-glucose + methanol in the cytosol. beta-glucosidase (EC 3.2.1.21), encoded by BPP43_RS06600.
- Maltose + hydrogenphosphate ⇌ beta D-Glucose 1-phosphate + D-glucose in the cytosol. Maltose phosphorylase (EC 2.4.1.8), encoded by WP_015274564.1 or WP_015274175.1.
- 2 Sucrose ⇌ 1F-beta-D-Fructosylsucrose + D-glucose in the cytosol. Sucrose:sucrose 1F-beta-D-fructosyltransferase, encoded by BPP43_RS06195 or WP_015274477.1.
- Water + Sucrose 6-phosphate → D-Fructose + D-Glucose 6-phosphate in the cytosol. beta-fructofuranosidase (EC 3.2.1.26), encoded by BPP43_RS09665.
- ADP alpha-D-glucoside(2-) → ADP + Glycogen + proton in the cytosol. glycogen synthase (ADPGlc) (EC 2.4.1.21), encoded by BPP43_RS00400 or BPP43_RS04740.
- Glycogen + hydrogenphosphate → D-Glucose 1-phosphate in the cytosol. glycogen phosphorylase, encoded by BPP43_RS01885.
- 3-Phospho-D-glyceroyl phosphate + D-Glucose 1-phosphate ⇌ 3-Phospho-D-glycerate + Alpha-D-Glucose 1,6-bisphosphate in the cytosol. 3 phospho D glyceroyl phosphate alpha D glucose 1 phosphate 6 phosphotransferase, encoded by BPP43_RS09970 or WP_013243849.1.
- CTP + D-Glucose 1-phosphate + proton ⇌ CDPglucose + Diphosphate in the cytosol. Glucose-1-phosphate cytidylyltransferase (EC 2.7.7.33), encoded by BPP43_RS07890 or WP_015274649.1.
- Water + Maltose 6-phosphate → D-Glucose 6-phosphate + D-glucose in the cytosol. maltose-6-phosphate hydrolase (EC 3.2.1.122), encoded by BPP43_RS01680.
- Acetyl-CoA + Maltose ⇌ Acetyl-maltose + Coenzyme A in the cytosol. maltose O-acetyltransferase (EC 2.3.1.79), encoded by WP_015275015.1.
- Water + alpha,alpha-Trehalose 6-phosphate → D-Glucose 6-phosphate + D-glucose in the cytosol. trehalose-6-phosphate hydrolase (EC 3.2.1.93), no gene assigned.